Pathway: Fatty acid metabolism - Pseudomonas sp. DTU12.3
KEGG pathway psdu01212
Organism: Pseudomonas sp. DTU12.3 (Prokaryotes > Bacteria > other Gammaproteobacteria > Pseudomonas)
Derived from the reference map by orthology, which does not show that the pathway is active here.
Only part of this genome's gene assignments is listed here.
Class: Pathway map

[beta-Oxidation (module M00087, complete in this genome)]
1) Palmitoyl-CoA => trans-Hexadec-2-enoyl-CoA. Palmitoyl-CoA + FAD <=> trans-Hexadec-2-enoyl-CoA + FADH2 (R01279, EC 1.3.99.-). Catalysed by acyl-CoA dehydrogenase: fadE (C2E19_21900).
2) trans-Hexadec-2-enoyl-CoA <=> (S)-3-Hydroxyhexadecanoyl-CoA. (S)-3-Hydroxyhexadecanoyl-CoA <=> trans-Hexadec-2-enoyl-CoA + H2O (R04738, EC 4.2.1.17). Catalysed by 3-hydroxyacyl-CoA dehydrogenase / enoyl-CoA hydratase / 3-hydroxybutyryl-CoA epimerase / enoyl-CoA isomerase: fadB (C2E19_20330).
3) (S)-3-Hydroxyhexadecanoyl-CoA <=> 3-Oxopalmitoyl-CoA. (S)-3-Hydroxyhexadecanoyl-CoA + NAD+ <=> 3-Oxopalmitoyl-CoA + NADH + H+ (R04737, EC 1.1.1.35). Catalysed by 3-hydroxyacyl-CoA dehydrogenase / enoyl-CoA hydratase / 3-hydroxybutyryl-CoA epimerase / enoyl-CoA isomerase: fadB.
4) 3-Oxopalmitoyl-CoA <=> Tetradecanoyl-CoA + Acetyl-CoA. Tetradecanoyl-CoA + Acetyl-CoA <=> CoA + 3-Oxopalmitoyl-CoA (R03991, EC 2.3.1.16). Catalysed by acetyl-CoA acyltransferase: C2E19_21450.
5) Tetradecanoyl-CoA => trans-Tetradec-2-enoyl-CoA. Tetradecanoyl-CoA + FAD <=> trans-Tetradec-2-enoyl-CoA + FADH2 (R03990, EC 1.3.99.-). Catalysed by acyl-CoA dehydrogenase: fadE.
6) trans-Tetradec-2-enoyl-CoA <=> (S)-3-Hydroxytetradecanoyl-CoA. (S)-3-Hydroxytetradecanoyl-CoA <=> trans-Tetradec-2-enoyl-CoA + H2O (R04740, EC 4.2.1.17). Catalysed by 3-hydroxyacyl-CoA dehydrogenase / enoyl-CoA hydratase / 3-hydroxybutyryl-CoA epimerase / enoyl-CoA isomerase: fadB.
7) (S)-3-Hydroxytetradecanoyl-CoA <=> 3-Oxotetradecanoyl-CoA. (S)-3-Hydroxytetradecanoyl-CoA + NAD+ <=> 3-Oxotetradecanoyl-CoA + NADH (R04739, EC 1.1.1.35). Catalysed by 3-hydroxyacyl-CoA dehydrogenase / enoyl-CoA hydratase / 3-hydroxybutyryl-CoA epimerase / enoyl-CoA isomerase: fadB.
8) 3-Oxotetradecanoyl-CoA <=> Lauroyl-CoA + Acetyl-CoA. Lauroyl-CoA + Acetyl-CoA <=> CoA + 3-Oxotetradecanoyl-CoA (R03858, EC 2.3.1.16). Catalysed by acetyl-CoA acyltransferase: C2E19_21450.
9) Lauroyl-CoA => 2-trans-Dodecenoyl-CoA. Lauroyl-CoA + FAD <=> 2-trans-Dodecenoyl-CoA + FADH2 (R03857, EC 1.3.99.-). Catalysed by acyl-CoA dehydrogenase: fadE.
10) 2-trans-Dodecenoyl-CoA <=> (S)-3-Hydroxydodecanoyl-CoA. (S)-3-Hydroxydodecanoyl-CoA <=> 2-trans-Dodecenoyl-CoA + H2O (R04170, EC 4.2.1.17). Catalysed by 3-hydroxyacyl-CoA dehydrogenase / enoyl-CoA hydratase / 3-hydroxybutyryl-CoA epimerase / enoyl-CoA isomerase: fadB.
11) (S)-3-Hydroxydodecanoyl-CoA <=> 3-Oxododecanoyl-CoA. (S)-3-Hydroxydodecanoyl-CoA + NAD+ <=> 3-Oxododecanoyl-CoA + NADH + H+ (R04741, EC 1.1.1.35). Catalysed by 3-hydroxyacyl-CoA dehydrogenase / enoyl-CoA hydratase / 3-hydroxybutyryl-CoA epimerase / enoyl-CoA isomerase: fadB.
12) 3-Oxododecanoyl-CoA <=> Decanoyl-CoA + Acetyl-CoA. Decanoyl-CoA + Acetyl-CoA <=> CoA + 3-Oxododecanoyl-CoA (R04742, EC 2.3.1.16). Catalysed by acetyl-CoA acyltransferase: C2E19_21450.
13) Decanoyl-CoA => trans-Dec-2-enoyl-CoA. Decanoyl-CoA + FAD <=> trans-Dec-2-enoyl-CoA + FADH2 (R04754, EC 1.3.99.-). Catalysed by acyl-CoA dehydrogenase: fadE.
14) trans-Dec-2-enoyl-CoA <=> (S)-Hydroxydecanoyl-CoA. (S)-Hydroxydecanoyl-CoA <=> trans-Dec-2-enoyl-CoA + H2O (R04744, EC 4.2.1.17). Catalysed by 3-hydroxyacyl-CoA dehydrogenase / enoyl-CoA hydratase / 3-hydroxybutyryl-CoA epimerase / enoyl-CoA isomerase: fadB.
15) (S)-Hydroxydecanoyl-CoA <=> 3-Oxodecanoyl-CoA. Reaction R04743.
16) 3-Oxodecanoyl-CoA <=> Octanoyl-CoA + Acetyl-CoA. Octanoyl-CoA + Acetyl-CoA <=> CoA + 3-Oxodecanoyl-CoA (R03778, EC 2.3.1.16). Catalysed by acetyl-CoA acyltransferase: C2E19_21450.
17) Octanoyl-CoA => trans-Oct-2-enoyl-CoA. Octanoyl-CoA + FAD <=> trans-Oct-2-enoyl-CoA + FADH2 (R03777, EC 1.3.99.-). Catalysed by acyl-CoA dehydrogenase: fadE.
18) trans-Oct-2-enoyl-CoA <=> (S)-3-Hydroxyoctanoyl-CoA. (S)-3-Hydroxyoctanoyl-CoA <=> trans-Oct-2-enoyl-CoA + H2O (R04746, EC 4.2.1.17). Catalysed by 3-hydroxyacyl-CoA dehydrogenase / enoyl-CoA hydratase / 3-hydroxybutyryl-CoA epimerase / enoyl-CoA isomerase: fadB.
19) (S)-3-Hydroxyoctanoyl-CoA <=> 3-Oxooctanoyl-CoA. (S)-3-Hydroxyoctanoyl-CoA + NAD+ <=> 3-Oxooctanoyl-CoA + NADH + H+ (R04745, EC 1.1.1.35). Catalysed by 3-hydroxyacyl-CoA dehydrogenase / enoyl-CoA hydratase / 3-hydroxybutyryl-CoA epimerase / enoyl-CoA isomerase: fadB.
20) 3-Oxooctanoyl-CoA <=> Hexanoyl-CoA + Acetyl-CoA. Hexanoyl-CoA + Acetyl-CoA <=> CoA + 3-Oxooctanoyl-CoA (R04747, EC 2.3.1.16). Catalysed by acetyl-CoA acyltransferase: C2E19_21450.
21) Hexanoyl-CoA => trans-Hex-2-enoyl-CoA. Hexanoyl-CoA + FAD <=> trans-Hex-2-enoyl-CoA + FADH2 (R04751, EC 1.3.8.1, 1.3.99.-). Catalysed by butyryl-CoA dehydrogenase: C2E19_15700; acyl-CoA dehydrogenase: fadE.
22) trans-Hex-2-enoyl-CoA <=> (S)-Hydroxyhexanoyl-CoA. (S)-Hydroxyhexanoyl-CoA <=> trans-Hex-2-enoyl-CoA + H2O (R04749, EC 4.2.1.17). Catalysed by 3-hydroxyacyl-CoA dehydrogenase / enoyl-CoA hydratase / 3-hydroxybutyryl-CoA epimerase / enoyl-CoA isomerase: fadB.
23) (S)-Hydroxyhexanoyl-CoA <=> 3-Oxohexanoyl-CoA. (S)-Hydroxyhexanoyl-CoA + NAD+ <=> 3-Oxohexanoyl-CoA + NADH + H+ (R04748, EC 1.1.1.35). Catalysed by 3-hydroxyacyl-CoA dehydrogenase / enoyl-CoA hydratase / 3-hydroxybutyryl-CoA epimerase / enoyl-CoA isomerase: fadB.
24) 3-Oxohexanoyl-CoA <=> Butanoyl-CoA + Acetyl-CoA. Acetyl-CoA + Butanoyl-CoA <=> CoA + 3-Oxohexanoyl-CoA (R01177, EC 2.3.1.16). Catalysed by acetyl-CoA acyltransferase: C2E19_21450.
25) Butanoyl-CoA <=> Crotonoyl-CoA. Butanoyl-CoA + FAD <=> FADH2 + Crotonoyl-CoA (R01175, EC 1.3.8.1, 1.3.99.-). Catalysed by butyryl-CoA dehydrogenase: C2E19_15700; acyl-CoA dehydrogenase: fadE.
26) Crotonoyl-CoA <=> (S)-3-Hydroxybutanoyl-CoA. (S)-3-Hydroxybutanoyl-CoA <=> Crotonoyl-CoA + H2O (R03026, EC 4.2.1.17). Catalysed by 3-hydroxyacyl-CoA dehydrogenase / enoyl-CoA hydratase / 3-hydroxybutyryl-CoA epimerase / enoyl-CoA isomerase: fadB.
27) (S)-3-Hydroxybutanoyl-CoA <=> Acetoacetyl-CoA. (S)-3-Hydroxybutanoyl-CoA + NAD+ <=> Acetoacetyl-CoA + NADH + H+ (R01975, EC 1.1.1.35). Catalysed by 3-hydroxyacyl-CoA dehydrogenase / enoyl-CoA hydratase / 3-hydroxybutyryl-CoA epimerase / enoyl-CoA isomerase: fadB.
28) Acetoacetyl-CoA <=> Acetyl-CoA. 2 Acetyl-CoA <=> CoA + Acetoacetyl-CoA (R00238, EC 2.3.1.16). Catalysed by acetyl-CoA acyltransferase: C2E19_21450.

[Further reactions]
  Acetyl-[acyl-carrier protein] + Malonyl-[acyl-carrier protein] => Acetoacetyl-[acp]. Acetyl-[acyl-carrier protein] + Malonyl-[acyl-carrier protein] <=> Acetoacetyl-[acp] + CO2 + Acyl-carrier protein (R04355, EC 2.3.1.179). Catalysed by 3-oxoacyl-[acyl-carrier-protein] synthase II: C2E19_03250.
  Butyryl-[acp] + Malonyl-[acyl-carrier protein] => 3-Oxohexanoyl-[acp]. Butyryl-[acp] + Malonyl-[acyl-carrier protein] <=> 3-Oxohexanoyl-[acp] + CO2 + Acyl-carrier protein (R04952, EC 2.3.1.179). Catalysed by 3-oxoacyl-[acyl-carrier-protein] synthase II: C2E19_03250.
  Hexanoyl-[acp] + Malonyl-[acyl-carrier protein] => 3-Oxooctanoyl-[acp]. Hexanoyl-[acp] + Malonyl-[acyl-carrier protein] <=> 3-Oxooctanoyl-[acp] + CO2 + Acyl-carrier protein (R04957, EC 2.3.1.179). Catalysed by 3-oxoacyl-[acyl-carrier-protein] synthase II: C2E19_03250.
  Octanoyl-[acp] + Malonyl-[acyl-carrier protein] => 3-Oxodecanoyl-[acp]. Octanoyl-[acp] + Malonyl-[acyl-carrier protein] <=> 3-Oxodecanoyl-[acp] + CO2 + Acyl-carrier protein (R04960, EC 2.3.1.179). Catalysed by 3-oxoacyl-[acyl-carrier-protein] synthase II: C2E19_03250.
  Decanoyl-[acp] + Malonyl-[acyl-carrier protein] => 3-Oxododecanoyl-[acp]. Decanoyl-[acp] + Malonyl-[acyl-carrier protein] <=> 3-Oxododecanoyl-[acp] + CO2 + Acyl-carrier protein (R04963, EC 2.3.1.179). Catalysed by 3-oxoacyl-[acyl-carrier-protein] synthase II: C2E19_03250.
  Dodecanoyl-[acyl-carrier protein] + Malonyl-[acyl-carrier protein] => 3-Oxotetradecanoyl-[acp]. Dodecanoyl-[acyl-carrier protein] + Malonyl-[acyl-carrier protein] <=> 3-Oxotetradecanoyl-[acp] + CO2 + Acyl-carrier protein (R04726, EC 2.3.1.179). Catalysed by 3-oxoacyl-[acyl-carrier-protein] synthase II: C2E19_03250.
  Tetradecanoyl-[acp] + Malonyl-[acyl-carrier protein] => 3-Oxohexadecanoyl-[acp]. Tetradecanoyl-[acp] + Malonyl-[acyl-carrier protein] <=> 3-Oxohexadecanoyl-[acp] + CO2 + Acyl-carrier protein (R04968, EC 2.3.1.179). Catalysed by 3-oxoacyl-[acyl-carrier-protein] synthase II: C2E19_03250.
  Hexadecanoyl-[acp] => 3-Oxostearoyl-[acp]. Hexadecanoyl-[acp] + Malonyl-[acyl-carrier protein] <=> 3-Oxostearoyl-[acp] + Acyl-carrier protein + CO2 (R07762, EC 2.3.1.179). Catalysed by 3-oxoacyl-[acyl-carrier-protein] synthase II: C2E19_03250.

[Modules complete in this genome]
  beta-Oxidation (M00087)
